Pyrimidine metabolism in Parabacteroides sp. ASF519
Subsystem of Parabacteroides_sp__ASF519_SEED_model (gregmedlock/bagm), a genome-scale metabolic model of Parabacteroides sp. ASF519. It holds 30 reactions and 31 genes.
The model file names no subsystems; reactions are grouped by the subsystem or pathway that their identifiers have in BiGG, VMH, KEGG or MetaCyc, so a group may be only a fragment of its pathway.

reaction | equation | compartment | EC | gene rule | PMID
ATP:CMP phosphotransferase | ATP + CMP + H+ ⇌ ADP + CDP | cytosol_0 | 2.7.4.14, 2.7.4.25 | fig|1235803.3.peg.3051 or fig|1235803.3.peg.5238 | -
ATP CDP phosphotransferase | ATP + CDP ⇌ ADP + CTP | cytosol_0 | 2.7.4.6 | fig|1235803.3.peg.367 | -
2 Deoxyuridine 5 triphosphate oxydized thioredoxin 2 oxidoreductase | CTP + trdrd → H2O + dCTP + trdox | cytosol_0 | 1.17.4.2 | fig|1235803.3.peg.2423 | -
ATP dCDP phosphotransferase | ATP + dCDP ⇌ ADP + dCTP | cytosol_0 | 2.7.4.6 | fig|1235803.3.peg.367 | -
dCTP aminohydrolase (dUMP-forming) | 2 H2O + dCTP ⇌ PPi + NH3 + H+ + dUMP | cytosol_0 | 3.5.4.30 | fig|1235803.3.peg.786 | -
ATP dUMP phosphotransferase | ATP + H+ + dUMP ⇌ ADP + dUDP | cytosol_0 | 2.7.4.4, 2.7.4.9 | fig|1235803.3.peg.1460 or fig|1235803.3.peg.418 | -
ATP dUDP phosphotransferase | ATP + dUDP ⇌ ADP + dUTP | cytosol_0 | 2.7.4.6 | fig|1235803.3.peg.367 | -
dUTP nucleotidohydrolase | H2O + dUTP → PPi + 2 H+ + dUMP | cytosol_0 | 3.6.1.19, 3.6.1.23 | fig|1235803.3.peg.1662 or fig|1235803.3.peg.1130 | -
5,10-Methylenetetrahydrofolate:dUMP C-methyltransferase | 5-10-Methylenetetrahydrofolate + dUMP → dTMP + Dihydrofolate | cytosol_0 | 2.1.1.45 | fig|1235803.3.peg.3059 | -
ATP:dTMP phosphotransferase | dTMP + ATP + H+ → ADP + dTDP | cytosol_0 | 2.7.4.12, 2.7.4.13, 2.7.4.9 | unknown gene | -
ATP dTDP phosphotransferase | ATP + dTDP ⇌ ADP + TTP | cytosol_0 | 2.7.4.6 | fig|1235803.3.peg.367 | -
NADPH oxidized thioredoxin oxidoreductase | NADPH + H+ + trdox ⇌ NADP + trdrd | cytosol_0 | 1.6.4.5, 1.8.1.9 | fig|1235803.3.peg.3532 | -
2 Deoxyuridine 5 triphosphate oxydized thioredoxin 2 oxidoreductase | UTP + trdrd → H2O + dUTP + trdox | cytosol_0 | 1.17.4.2 | fig|1235803.3.peg.2423 | -
UTP:ammonia ligase(ADP-forming) | ATP + NH3 + UTP ⇌ ADP + Phosphate + CTP + 2 H+ | cytosol_0 | 6.3.4.2 | fig|1235803.3.peg.499 or fig|1235803.3.peg.666 | -
ATP dCMP phosphotransferase | ATP + H+ + dCMP ⇌ ADP + dCDP | cytosol_0 | 2.7.4.14, 2.7.4.25 | fig|1235803.3.peg.3051 or fig|1235803.3.peg.5238 | -
5 10 Methylenetetrahydrofolate deoxycytidylate 5 hydroxymethyltransferase | H2O + 5-10-Methylenetetrahydrofolate + dCMP ⇌ Tetrahydrofolate + 5-Hydroxymethyldeoxycytidylate | cytosol_0 | 2.1.2.8 | fig|1235803.3.peg.885 | -
dCMP aminohydrolase | H2O + H+ + dCMP → NH3 + dUMP | cytosol_0 | 3.5.4.12 | fig|1235803.3.peg.872 | -
Orotidine 5 phosphate diphosphate phospho alpha D ribosyl transferase | PRPP + Orotate → PPi + H+ + Orotidylic acid | cytosol_0 | 2.4.2.10 | fig|1235803.3.peg.2993 or fig|1235803.3.peg.101 or fig|1235803.3.peg.4042 | -
orotidine 5 phosphate carboxy lyase UMP forming | H+ + Orotidylic acid → CO2 + UMP | cytosol_0 | 4.1.1.23 | fig|1235803.3.peg.791 | -
ATP UMP phosphotransferase | ATP + H+ + UMP ⇌ ADP + UDP | cytosol_0 | 2.7.4.14, 2.7.4.22, 2.7.4.4 | fig|1235803.3.peg.1460 or fig|1235803.3.peg.3680 or fig|1235803.3.peg.418 | -
(S)-Dihydroorotate amidohydrolase | H2O + S-Dihydroorotate ⇌ H+ + N-Carbamoyl-L-aspartate | cytosol_0 | 3.5.2.3 | fig|1235803.3.peg.4365 or fig|1235803.3.peg.2894 | -
ITP:cytidine 5'-phosphotransferase | ITP + Cytidine ⇌ CMP + H+ + IDP | cytosol_0 | 2.7.1.48 | fig|1235803.3.peg.3051 or fig|1235803.3.peg.5238 | -
hydrogen carbonate L glutamine amido ligase ADP forming carbamate phosphorylating | H2O + 2 ATP + L-Glutamine + H2CO3 → 2 ADP + Phosphate + L-Glutamate + 2 H+ + Carbamoylphosphate | cytosol_0 | 6.3.5.5 | (fig|1235803.3.peg.2442 or fig|1235803.3.peg.4044) and fig|1235803.3.peg.4043 | -
Carbamoyl-phosphate:L-aspartate carbamoyltransferase | L-Aspartate + Carbamoylphosphate → Phosphate + H+ + N-Carbamoyl-L-aspartate | cytosol_0 | 2.1.3.2 | fig|1235803.3.peg.5062 or fig|1235803.3.peg.5063 | -
Deoxycytidine aminohydrolase | H2O + H+ + Deoxycytidine → NH3 + Deoxyuridine | cytosol_0 | 3.5.4.14, 3.5.4.5 | fig|1235803.3.peg.786 or fig|1235803.3.peg.861 | -
deoxyuridine:orthophosphate 2-deoxy-D-ribosyltransferase | Phosphate + Deoxyuridine ⇌ Uracil + deoxyribose-1-phosphate | cytosol_0 | 2.4.2.1, 2.4.2.23, 2.4.2.3 | fig|1235803.3.peg.5224 or fig|1235803.3.peg.803 | -
UMP diphosphate phospho alpha D ribosyltransferase | Uracil + PRPP → PPi + H+ + UMP | cytosol_0 | 2.4.2.9 | fig|1235803.3.peg.59 and unknown gene | -
Cytidine aminohydrolase | H2O + H+ + Cytidine → NH3 + Uridine | cytosol_0 | 3.5.4.5 | fig|1235803.3.peg.786 or fig|1235803.3.peg.861 | -
ATP UDP phosphotransferase | ATP + UDP ⇌ ADP + UTP | cytosol_0 | 2.7.4.6 | fig|1235803.3.peg.367 | -
UTP L glutamine amido ligase ADP forming | H2O + ATP + L-Glutamine + UTP → ADP + Phosphate + L-Glutamate + CTP + 2 H+ | cytosol_0 | 6.3.4.2 | fig|1235803.3.peg.499 or fig|1235803.3.peg.666 | -

Genes: fig|1235803.3.peg.3051, fig|1235803.3.peg.5238, fig|1235803.3.peg.367, fig|1235803.3.peg.2423, fig|1235803.3.peg.791, fig|1235803.3.peg.885, fig|1235803.3.peg.872, fig|1235803.3.peg.2993, fig|1235803.3.peg.101, fig|1235803.3.peg.4042, fig|1235803.3.peg.4365, fig|1235803.3.peg.2894, fig|1235803.3.peg.59, fig|1235803.3.peg.499, fig|1235803.3.peg.666, fig|1235803.3.peg.5062, fig|1235803.3.peg.5063, fig|1235803.3.peg.2442, fig|1235803.3.peg.4044, fig|1235803.3.peg.4043, fig|1235803.3.peg.786, fig|1235803.3.peg.1460, fig|1235803.3.peg.418, fig|1235803.3.peg.861, fig|1235803.3.peg.3680, fig|1235803.3.peg.5224, fig|1235803.3.peg.803, fig|1235803.3.peg.1662, fig|1235803.3.peg.1130, fig|1235803.3.peg.3532, fig|1235803.3.peg.3059